One subsystem of Gut microbiome atlas model msp_1007, a genome-scale metabolic model of [Coprobacillus] sp. CAG:698 (metagenomic species pangenome msp_1007): 11 reactions.
The model file names no subsystems; reactions are grouped by the subsystem or pathway that their identifiers have in BiGG, VMH, KEGG or MetaCyc, so a group may be only a fragment of its pathway.

1. ATP:pyruvate,orthophosphate phosphotransferase, EC 2.7.9.1
   PPi + AMP + Phosphoenolpyruvate → ATP + Phosphate + Pyruvate + H+  (cytosol)

2. Acetyl-CoA:formate C-acetyltransferase, EC 2.3.1.54
   CoA + Pyruvate → Acetyl-CoA + Formate  (cytosol)

3. (S)-Malate:NADP+ oxidoreductase(oxaloacetate-decarboxylating), EC 1.1.1.38, 1.1.1.39, 1.1.1.40, 4.1.1.3
   NAD + L-Malate ⇌ NADH + CO2 + Pyruvate  (cytosol)

4. (S)-Malate:NADP+ oxidoreductase(oxaloacetate-decarboxylating), EC 1.1.1.38, 1.1.1.39, 1.1.1.40, 4.1.1.3
   NADP + L-Malate ⇌ NADPH + CO2 + Pyruvate  (cytosol)

5. (R)-Lactate:NAD+ oxidoreductase, EC 1.1.1.28
   NADH + Pyruvate + H+ → NAD + D-Lactate  (cytosol)

6. Oxaloacetate carboxy-lyase, EC 4.1.1.3
   Oxaloacetate + H+ → CO2 + Pyruvate  (cytosol)

7. Acetyl adenylate:CoA ligase (AMP-forming), EC 6.2.1.1
   CoA + Acetyl adenylate → AMP + Acetyl-CoA  (cytosol)

8. Acetate:CoA ligase (AMP-forming), EC 6.2.1.1
   PPi + Acetyl adenylate → ATP + Acetate + H+  (cytosol)

9. Acetyl phosphate phosphohydrolase, EC 3.6.1.7
   H2O + Acetylphosphate → Phosphate + Acetate + 2 H+  (cytosol)

10. S-(2-Hydroxyacyl)glutathione hydrolase, EC 3.1.2.6
   H2O + (R)-S-Lactoylglutathione → GSH + H+ + D-Lactate  (cytosol)

11. NTP:pyruvate O2-phosphotransferase, EC 2.7.1.40
   Phosphoenolpyruvate + NDP → Pyruvate + NTP  (cytosol)

Subsystem: Pyruvate metabolism